Carbon fixation in photosynthetic organisms in Staphylococcus haemolyticus (strain JCSC1435)
Subsystem of Path2Models BMID000000140587, a genome-scale metabolic model of Staphylococcus haemolyticus (strain JCSC1435). It holds 19 reactions and 30 genes.
The model assigns no subsystems; reactions are grouped by the KEGG pathway of their KEGG reaction, so a group may be only a fragment of its pathway. Arrows are two-way because the pipeline did not curate directions.

1. D-fructose-1,6-bisphosphate D-glyceraldehyde-3-phosphate-lyase (glycerone-phosphate-forming), EC 4.1.2.13
   D-fructofuranose 1,6-bisphosphate(4-) ⇌ D-glyceraldehyde 3-phosphate + glycerone phosphate  (intracellular)
   Genes: SH0450 or SH0910 or MetaCyc_GJX7_452_MONOMER or MetaCyc_GJX7_921_MONOMER

2. D-glyceraldehyde-3-phosphate:NAD+ oxidoreductase (phosphorylating), EC 1.2.1.12, 1.2.1.13, 1.2.1.59
   H(+) + NADH(2-) + 3-phosphonato-D-glyceroyl phosphate(4-) ⇌ D-glyceraldehyde 3-phosphate + NAD(+) + phosphate  (intracellular)
   Genes: SH1238 or SH2113 or MetaCyc_GJX7_1292_MONOMER or MetaCyc_GJX7_2171_MONOMER

3. D-glyceraldehyde-3-phosphate aldose-ketose-isomerase, EC 5.3.1.1
   glycerone phosphate ⇌ D-glyceraldehyde 3-phosphate  (intracellular)
   Genes: SH2111 or MetaCyc_GJX7_2169_MONOMER

4. Sedoheptulose-7-phosphate:D-glyceraldehyde-3-phosphate glycolaldehyde transferase, EC 2.2.1.1
   sedoheptulose 7-phosphate(2-) + D-glyceraldehyde 3-phosphate ⇌ D-xylulose 5-phosphate(2-) + D-ribose 5-phosphate  (intracellular)
   Genes: SH1565 or MetaCyc_GJX7_1619_MONOMER

5. D-ribose-5-phosphate aldose-ketose-isomerase, EC 5.3.1.20, 5.3.1.6
   D-ribulose 5-phosphate(2-) ⇌ D-ribose 5-phosphate  (intracellular)
   Genes: SH0720 or MetaCyc_GJX7_722_MONOMER

6. D-Ribulose-5-phosphate 3-epimerase, EC 5.1.3.1
   D-xylulose 5-phosphate(2-) ⇌ D-ribulose 5-phosphate(2-)  (intracellular)
   Genes: SH1693 or MetaCyc_GJX7_1747_MONOMER

7. D-Fructose 6-phosphate:D-glyceraldehyde-3-phosphate glycolaldehyde transferase, EC 2.2.1.1
   D-xylulose 5-phosphate(2-) + D-erythrose 4-phosphate(2-) ⇌ D-glyceraldehyde 3-phosphate + beta-D-fructofuranose 6-phosphate(2-)  (intracellular)
   Genes: SH1565 or MetaCyc_GJX7_1619_MONOMER

8. D-glyceraldehyde-3-phosphate:NADP+ oxidoreductase (phosphorylating), EC 1.2.1.13, 1.2.1.59
   H(+) + 3-phosphonato-D-glyceroyl phosphate(4-) + NADPH ⇌ NADP(+) + D-glyceraldehyde 3-phosphate + phosphate  (intracellular)
   Genes: SH1238 or SH2113 or MetaCyc_GJX7_1292_MONOMER or MetaCyc_GJX7_2171_MONOMER

9. D-Xylulose 5-phosphate D-glyceraldehyde-3-phosphate-lyase (adding phosphate; acetyl-phosphate-forming), EC 4.1.2.22, 4.1.2.9
   H2O + acetyl phosphate(2-) + D-glyceraldehyde 3-phosphate ⇌ D-xylulose 5-phosphate(2-) + phosphate  (intracellular)

10. (S)-Malate:NADP+ oxidoreductase(oxaloacetate-decarboxylating), EC 1.1.1.38, 1.1.1.39, 1.1.1.40, 4.1.1.3
   CO(2) + pyruvate + NADPH ⇌ NADP(+) + (S)-malate  (intracellular)
   Genes: MetaCyc_GJX7_1277_MONOMER

11. (S)-malate:NAD+ oxidoreductase (decarboxylating), EC 1.1.1.38, 1.1.1.39, 1.1.1.40, 4.1.1.3
   NAD(+) + (S)-malate ⇌ NADH(2-) + CO(2) + pyruvate  (intracellular)
   Genes: SH1223 or MetaCyc_GJX7_1277_MONOMER

12. ATP:oxaloacetate carboxy-lyase (transphosphorylating;phosphoenolpyruvate-forming), EC 4.1.1.49
   CO(2) + ADP + phosphoenolpyruvate ⇌ ATP + oxaloacetate  (intracellular)
   Genes: SH1137 or MetaCyc_GJX7_1191_MONOMER

13. phosphate:oxaloacetate carboxy-lyase (adding phosphate;phosphoenolpyruvate-forming), EC 4.1.1.31
   H(+) + oxaloacetate + phosphate ⇌ CO(2) + H2O + phosphoenolpyruvate  (intracellular)
   Genes: SH1137

14. ATP:pyruvate,phosphate phosphotransferase, EC 2.7.9.1
   pyruvate + ATP + phosphate ⇌ H(+) + diphosphate(3-) + AMP + phosphoenolpyruvate  (intracellular)
   Genes: SH0441 or MetaCyc_GJX7_443_MONOMER

15. (S)-malate:NAD+ oxidoreductase, EC 1.1.1.299, 1.1.1.37, 1.1.1.38
   H(+) + NADH(2-) + oxaloacetate ⇌ NAD(+) + (S)-malate  (intracellular)
   Genes: MetaCyc_GJX7_527_MONOMER

16. L-Alanine:2-oxoglutarate aminotransferase, EC 2.6.1.2
   pyruvate + L-glutamate ⇌ 2-oxoglutarate + L-alanine zwitterion  (intracellular)
   Genes: SH1216 or MetaCyc_GJX7_1971_MONOMER

17. D-Fructose-1,6-bisphosphate 1-phosphohydrolase, EC 3.1.3.11
   H2O + D-fructofuranose 1,6-bisphosphate(4-) ⇌ beta-D-fructofuranose 6-phosphate(2-) + phosphate  (intracellular)
   Genes: SH0559 or SH1226 or MetaCyc_GJX7_561_MONOMER

18. Sedoheptulose 1,7-bisphosphate D-glyceraldehyde-3-phosphate-lyase, EC 4.1.2.-, 4.1.2.13
   D-erythrose 4-phosphate(2-) + glycerone phosphate ⇌ sedoheptulose 1,7-bisphosphate(4-)  (intracellular)
   Genes: SH0450 or SH0910

19. ATP:3-phospho-D-glycerate 1-phosphotransferase, EC 2.7.2.3
   3-phosphonato-D-glyceroyl phosphate(4-) + ADP ⇌ 3-phospho-D-glycerate + ATP  (intracellular)
   Genes: SH2112 or MetaCyc_GJX7_2170_MONOMER